3-methylbutanol biosynthesis (engineered) in an organism or community that the file does not name
Subsystem of LPlantarum (Anna-cell/mimeco), a genome-scale metabolic model of an organism or community that the file does not name. It holds 17 reactions and 13 genes.

- NAD + Ethanol <=> H+ + NADH + Acetaldehyde in the cytosol. Ethanol:NAD+ oxidoreductase (EC 1.1.1.1), encoded by WP_022638376.1. KEGG R00754; MetaNetX MNXR95725.
- NAD + Glycerol <=> H+ + NADH + D-Glyceraldehyde in the cytosol. Glycerol:NAD+ oxidoreductase (EC 1.1.1.1), encoded by WP_003642161.1 or WP_003642162.1 or WP_003642522.1 or WP_003643430.1 or WP_003643521.1 or WP_013355859.1 or WP_013355876.1 or WP_022638376.1 or WP_022638522.1. KEGG R01036; MetaNetX MNXR95709.
- NAD + Retinol <=> H+ + NADH + Retinal in the cytosol. Retinol:NAD+ oxidoreductase (EC 1.1.1.1), encoded by WP_003644332.1 or WP_013355178.1 or WP_022638376.1. KEGG R02124; MetaNetX MNXR103439.
- H+ + NADH + Propanal <=> NAD + Optal in the cytosol. Propane-1,3-diol:NAD+ 1-oxidoreductase (EC 1.1.1.1), encoded by WP_003644879.1 or WP_022638376.1. KEGG R02377; MetaNetX MNXR95727.
- NAD + 2-phenylethanol <=> H+ + NADH + alpha-Tolualdehyde in the cytosol. Phenylethylalcohol:NAD+ oxidoreductase (EC 1.1.1.1), encoded by WP_003642307.1 or WP_022638376.1. KEGG R02611; MetaNetX MNXR95722.
- NAD + Tyrosol <=> H+ + NADH + 4-Hydroxyphenylacetaldehyde in the cytosol. 4-Hydroxyphenylethanol:NAD+ oxidoreductase (EC 1.1.1.1), encoded by WP_003642307.1 or WP_022638376.1. KEGG R04304; MetaNetX MNXR108795.
- NAD + 5beta-Cholestane-3alpha,7alpha,26-triol <=> H+ + NADH + 3alpha,7alpha-Dihydroxy-5beta-cholestan-26-al in the cytosol. rxn03282 (EC 1.1.1.1), encoded by WP_022638376.1. KEGG R04805; MetaNetX MNXR109129.
- NAD + 3,4-Dihydroxyphenylethyleneglycol <=> H+ + NADH + 3,4-Dihydroxymandelaldehyde in the cytosol. 3,4-Dihydroxyphenylethyleneglycol:NAD+ oxidoreductase (EC 1.1.1.1), encoded by WP_022638376.1. KEGG R04880; MetaNetX MNXR94833.
- NAD + Isoamyl alcohol <=> H+ + NADH + 3-Methylbutanal in the cytosol. 3-Methylbutanol:NAD(P) oxidoreductase (EC 1.1.1.1), encoded by WP_022638376.1. MetaNetX MNXR95720.
- NAD + 1-Naphthalenemethanol <=> H+ + NADH + 1-Naphthaldehyde in the cytosol. 1-hydroxymethylnaphthalene:NAD+ oxidoreductase (EC 1.1.1.1), encoded by WP_022638376.1. KEGG R06917; MetaNetX MNXR110642.
- NAD + (2-Naphthyl)methanol <=> H+ + NADH + 2-Naphthaldehyde in the cytosol. (2-naphthyl)methanol:NAD+ oxidoreductase (EC 1.1.1.1), encoded by WP_022638376.1. KEGG R06927; MetaNetX MNXR110652.
- H+ + NADH + Chloral hydrate => H2O + NAD + Trichloroethanol in the cytosol. Trichloroethanol:NAD+ oxidoreductase (EC 1.1.1.1), encoded by WP_022638376.1. KEGG R07105; MetaNetX MNXR110813.
- H+ + NADH + Aldophosphamide <=> NAD + Alcophosphamide in the cytosol. alcophosphamide:NAD+ oxidoreductase (EC 1.1.1.1), encoded by WP_022638376.1. KEGG R08281; MetaNetX MNXR111836.
- NAD + 2-Phenyl-1,3-propanediol monocarbamate <=> H+ + NADH + 3-Carbamoyl-2-phenylpropionaldehyde in the cytosol. 2-phenyl-1,3-propanediol monocarbamate:NAD+ oxidoreductase (EC 1.1.1.1), encoded by WP_022638376.1. KEGG R08306; MetaNetX MNXR111858.
- NAD + 4-Hydroxy-5-phenyltetrahydro-1,3-oxazin-2-one <=> H+ + NADH + 5-Phenyl-1,3-oxazinane-2,4-dione in the cytosol. 4-hydroxy-5-phenyltetrahydro-1,3-oxazin-2-one:NAD+ oxidoreductase (EC 1.1.1.1), encoded by WP_022638376.1. KEGG R08310; MetaNetX MNXR111862.
- NAD + trans-3-Chloro-2-propene-1-ol <=> H+ + NADH + 3-Chloroallyl aldehyde in the cytosol. trans-3-Chloro-2-propene-1-ol:NAD+ oxidoreductase (EC 1.1.1.1), encoded by WP_022638376.1. KEGG R05233; MetaNetX MNXR109409.
- NAD + cis-3-Chloro-2-propene-1-ol <=> H+ + NADH + cis-3-Chloroallyl aldehyde in the cytosol. cis-3-Chloro-2-propene-1-ol:NAD+ oxidoreductase (EC 1.1.1.1), encoded by WP_022638376.1. KEGG R05234; MetaNetX MNXR109410.